AGORA2 Staphylococcus aureus M0066: Galactose metabolism
Organism: Staphylococcus aureus M0066
9 reactions and 6 genes.

- H2O + Lactose 6-phosphate <=> 6-Phospho-D-galactose + D-glucose in the cytosol. 6-phospho-beta-galactosidase (EC 3.2.1.85), no gene assigned.
- H2O + Lactose 6-phosphate <=> 6-Phospho-D-galactose + beta D-glucose in the cytosol. 6-phospho-beta-galactosidase (EC 3.2.1.85), encoded by SWM_RS04250.
- 6-Phospho-D-galactose <=> D-Tagatose 6-phosphate in the cytosol. galactose-6-phosphate isomerase (EC 5.3.1.26), no gene assigned.
- Galactitol 1-phosphate + NAD+ <=> H+ + NADH + D-Tagatose 6-phosphate in the cytosol. Galactitol-1-phosphate dehydrogenase (EC 1.1.1.251), encoded by SWM_RS07960.
- ATP + D-Galactose => ADP + D-galactopyranose 1-phosphate + H+ in the cytosol. Galactokinase (EC 2.7.1.6), no gene assigned.
- D-galactopyranose 1-phosphate + UDPglucose <=> D-Glucose 1-phosphate + UDP-D-galactose(2-) in the cytosol. UDPglucose-Hexose-1-Phosphate Uridylyltransferase (EC 2.7.7.12), no gene assigned.
- D-Glucose 1-phosphate + H+ + UTP <=> Diphosphate + UDPglucose in the cytosol. UTP-Glucose-1-Phosphate Uridylyltransferase (EC 2.7.7.9), encoded by SWM_RS05745.
- UDPglucose <=> UDP-D-galactose(2-) in the cytosol. UDPglucose 4-Epimerase (EC 5.1.3.2), encoded by SWM_RS07540 or SWM_RS07365.
- D-Tagatose 1,6-biphosphate <=> Dihydroxyacetone phosphate + Glyceraldehyde 3-phosphate in the cytosol. Tagatose-bisphosphate aldolase (EC 4.1.2.40), encoded by SWM_RS04265.